# Pentose and glucuronate interconversions - Staphylococcus aureus subsp. aureus Mu3 (MRSA/hetero-VISA)
KEGG pathway saw00040
Organism: Staphylococcus aureus subsp. aureus Mu3 (MRSA/hetero-VISA) (Prokaryotes > Bacteria > Bacilli > Staphylococcus)
Genes are placed on KEGG's reference pathway by orthology. The organism may not use every step.
Class: Metabolism > Carbohydrate metabolism

Reactions:
- Xylitol <=> D-Xylulose. Xylitol + NAD+ <=> D-Xylulose + NADH + H+ (R01896, EC 1.1.1.14). Catalysed by L-iditol 2-dehydrogenase: SAHV_0249, SAHV_0247.
- D-Glucose 1-phosphate => UDP-glucose. UTP + D-Glucose 1-phosphate <=> Diphosphate + UDP-glucose (R00289, EC 2.7.7.9). Catalysed by UTP--glucose-1-phosphate uridylyltransferase: gtaB (SAHV_2484).
- D-Ribulose 5-phosphate <=> D-Xylulose 5-phosphate (R01529, EC 5.1.3.1). Catalysed by ribulose-phosphate 3-epimerase: cfxE (SAHV_1212).
- D-Ribitol 5-phosphate <=> D-Ribulose 5-phosphate. D-Ribitol 5-phosphate + NADP+ <=> D-Ribulose 5-phosphate + NADPH + H+ (R01525, EC 1.1.1.405). Catalysed by ribitol-5-phosphate 2-dehydrogenase (NADP+): SAHV_0251, SAHV_0255.
- D-Ribulose <=> D-Ribulose 5-phosphate. ATP + D-Ribulose <=> ADP + D-Ribulose 5-phosphate (R01526, EC 2.7.1.16). Catalysed by L-ribulokinase: araB (SAHV_0550).
- L-Ribulose <=> L-Ribulose 5-phosphate. ATP + L-Ribulose <=> ADP + L-Ribulose 5-phosphate (R02439, EC 2.7.1.16). Catalysed by L-ribulokinase: araB.
- D-Ribitol 5-phosphate <=> CDP-ribitol. CTP + D-Ribitol 5-phosphate <=> Diphosphate + CDP-ribitol (R02921, EC 2.7.7.40). Catalysed by D-ribitol-5-phosphate cytidylyltransferase: SAHV_0250, SAHV_0254.
